Phosphatidylethanolamine Biosynthesis PE(22:4(7Z,10Z,13Z,16Z)/22:0) (SMP0131639, PW133307)

Organism: Mus musculus
Category: Metabolite Pathway / Metabolic
Propagated by homology from PW016614

Reactions among these elements:
1. Ethanolamine + Adenosine triphosphate => O-Phosphoethanolamine + Adenosine diphosphate + Hydrogen Ion; catalyst: Choline/ethanolamine kinase (Chka)
2. Cytidine triphosphate + O-Phosphoethanolamine => Pyrophosphate + CDP-ethanolamine; catalyst: Ethanolamine-phosphate cytidylyltransferase (Pcyt2)
3. CDP-ethanolamine + DG(22:4(7Z,10Z,13Z,16Z)/22:0/0:0) => Cytidine monophosphate + PE(22:4(7Z,10Z,13Z,16Z)/22:0); catalyst: Choline/ethanolaminephosphotransferase
4. PC(22:4(7Z,10Z,13Z,16Z)/22:0) + L-Serine => Choline + PS(22:4(7Z,10Z,13Z,16Z)/22:0); catalyst: Phosphatidylserine synthase
5. PS(22:4(7Z,10Z,13Z,16Z)/22:0) => PE(22:4(7Z,10Z,13Z,16Z)/22:0) + Carbon dioxide; catalyst: Phosphatidylserine decarboxylase

Proteins:
Ethanolamine-phosphate cytidylyltransferase (Pcyt2, Q922E4)

Metabolites:
Adenosine diphosphate; Adenosine triphosphate; Carbon dioxide; CDP-ethanolamine; Choline; Cytidine monophosphate; Cytidine triphosphate; DG(22:4(7Z,10Z,13Z,16Z)/22:0/0:0); Ethanolamine; Hydrogen Ion; L-Serine; O-Phosphoethanolamine; PC(22:4(7Z,10Z,13Z,16Z)/22:0); PE(22:4(7Z,10Z,13Z,16Z)/22:0); Phosphatidylcholine; PS(22:4(7Z,10Z,13Z,16Z)/22:0); Pyrophosphate

Summary:
Phosphatidylethanolamines (PE) are a class of phospholipids that incorporate a phosphoric acid headgroup into a diacylglycerol backbone. They are the second most abundant phospholipid in eukaryotic cell membranes, and contrary to phosphatidylcholine, it is concentrated with phosphatidylserine in the cell membrane's inner leaflet. In Homo sapiens, there exist two phosphatidylethanolamine biosynthesis pathways. In the visualization, all enzymes that are dark green in colour are membrane-localized. The first pathway synthesizes phosphatidylethanolamine from ethanolamine via the Kennedy pathway. First, the cytosol-localized enzyme choline/ethanolamine kinase catalyzes the conversion of choline into phosphocholine. Second, choline-phosphate cytidylyltransferase, localized to the endoplasmic reticulum membrane, catalyzes the conversion of phosphocholine to CDP-choline. Last, choline/ethanolaminephosphotransferase catalyzes phosphatidylcholine biosynthesis from CDP-choline. It requires either magnesium or manganese ions as cofactors. Phosphatidylethanolamine is also synthesized from phosphatidylserine at the mitochondrial inner membrane by phosphatidylserine decarboxylase. Phosphatidylserine, itself, is synthesized using a base-exchange reaction with phosphatidylcholine. This reaction is catalyzed by phosphatidylserine synthase which is located in the endoplasmic reticulum membrane.

References:
PMID 9714798, PMID 10706593, PMID 19468303, PMID 15489334, PMID 21183079, PMID 9516423